acIB-AMD-7 (celawson87/reverseEcology), a genome-scale metabolic model of an organism or community that the file does not name: subsystems with one or two reactions
The model file names no subsystems; reactions are grouped by the subsystem or pathway that their identifiers have in BiGG, VMH, KEGG or MetaCyc, so a group may be only a fragment of its pathway.

Lysine degradation
- NADH + H+ + Crotonyl-CoA => NAD + Butyryl-CoA in the cytosol. Butanoyl-CoA:(acceptor) 2,3-oxidoreductase (EC 1.3.1.44, 1.3.8.1), encoded by acIB-AMD-7_CDS_1390.

Thiamine metabolism
- Pyruvate + H+ + Glyceraldehyde3-phosphate => CO2 + 1-deoxy-D-xylulose5-phosphate in the cytosol. 1-Deoxy-D-xylulose-5-phosphate pyruvate-lyase (carboxylating) (EC 2.2.1.7), encoded by acIB-AMD-7_CDS_1568.
- ATP + Thiamine phosphate <=> ADP + TPP in the cytosol. ATP:thiamin-phosphate phosphotransferase (EC 2.7.4.16), encoded by acIB-AMD-7_CDS_1202.

Histidine metabolism
- H2O + NAD + Imidazole acetaldehyde => NADH + 2 H+ + 4-Imidazoleacetate in the cytosol. Imidazole acetaldehyde:NAD+ oxidoreductase (EC 1.2.1.3), encoded by acIB-AMD-7_CDS_1491 or acIB-AMD-7_CDS_1289 or acIB-AMD-7_CDS_1489 or acIB-AMD-7_CDS_1490 or acIB-AMD-7_CDS_1863 or acIB-AMD-7_CDS_1290.

Methane metabolism
- D-fructose-1,6-bisphosphate <=> Glycerone-phosphate + Glyceraldehyde3-phosphate in the cytosol. D-Fructose-1,6-bisphosphate D-glyceraldehyde-3-phosphate-lyase (EC 4.1.2.13), encoded by acIB-AMD-7_CDS_1578.

Streptomycin biosynthesis
- dTDPglucose => H2O + dTDP-4-oxo-6-deoxy-D-glucose in the cytosol. dTDPglucose 4,6-hydro-lyase (EC 4.2.1.46), encoded by acIB-AMD-7_CDS_1465 or acIB-AMD-7_CDS_1555 or acIB-AMD-7_CDS_1943 or acIB-AMD-7_CDS_981 or acIB-AMD-7_CDS_986.

superpathway of chorismate metabolism
- H2O + GTP => Formate + H+ + 7,8-Dihydroneopterin 3'-triphosphate in the cytosol. GTP 7,8-8,9-dihydrolase (EC 3.5.4.16), encoded by acIB-AMD-7_CDS_1501 or acIB-AMD-7_CDS_1346.

D-Alanine metabolism
- L-Alanine <=> D-Alanine in the cytosol. L-Alanine racemase (EC 5.1.1.1), encoded by acIB-AMD-7_CDS_1436.
- ATP + 2 D-Alanine => ADP + Phosphate + H+ + Ala-Ala in the cytosol. D-AlanineD-Alanine ligase (ADP-forming) (EC 6.3.2.4), encoded by acIB-AMD-7_CDS_1837.

Peptidoglycan biosynthesis
- H2O + Bactoprenyl diphosphate => Phosphate + H+ + Undecaprenylphosphate in the cytosol. Undecaprenyl-diphosphate phosphohydrolase (EC 3.6.1.27), encoded by acIB-AMD-7_CDS_1060.

beta-Alanine metabolism
- ATP + beta-Alanine + Pantoate => PPi + AMP + PAN in the cytosol. Pantoate beta alanine ligase AMP forming (EC 6.3.2.1), encoded by acIB-AMD-7_CDS_1497 or acIB-AMD-7_CDS_1350.

Glycerolipid metabolism
- NAD + Glycerol <=> NADH + H+ + D-Glyceraldehyde in the cytosol. Glycerol:NAD+ oxidoreductase (EC 1.1.1.-, 1.1.1.1, 1.1.1.21), encoded by acIB-AMD-7_CDS_1107.
- H2O + NAD + D-Glyceraldehyde => NADH + 2 H+ + Glycerate in the cytosol. D-Glyceraldehyde:NAD+ oxidoreductase (EC 1.2.1.3), encoded by acIB-AMD-7_CDS_1491 or acIB-AMD-7_CDS_1289 or acIB-AMD-7_CDS_1489 or acIB-AMD-7_CDS_1490 or acIB-AMD-7_CDS_1863 or acIB-AMD-7_CDS_1290.

Glutathione metabolism
- H2O + Cys-Gly <=> Glycine + L-Cysteine in the cytosol. membrane alanyl aminopeptidase (EC 3.4.11.1, 3.4.11.2, 3.4.11.23), encoded by acIB-AMD-7_CDS_1750 or acIB-AMD-7_CDS_742 or acIB-AMD-7_CDS_1618.

Glyoxylate and dicarboxylate metabolism
- 4-Hydroxy-2-oxoglutarate <=> Pyruvate + Glyoxalate in the cytosol. 4-Hydroxy-2-oxoglutarate glyoxylate-lyase (EC 4.1.3.16, 4.1.3.42), encoded by acIB-AMD-7_CDS_1124 and acIB-AMD-7_CDS_1124.

Carbon fixation in photosynthetic organisms
- D-fructose-6-phosphate + Glyceraldehyde3-phosphate <=> D-Xylulose5-phosphate + D-Erythrose4-phosphate in the cytosol. D-Fructose 6-phosphate:D-glyceraldehyde-3-phosphate glycolaldehyde (EC 2.2.1.1), encoded by acIB-AMD-7_CDS_1586 or acIB-AMD-7_CDS_1634 or acIB-AMD-7_CDS_1327.
- Sedoheptulose 1,7-bisphosphate <=> Glycerone-phosphate + D-Erythrose4-phosphate in the cytosol. Sedoheptulose 1,7-bisphosphate D-glyceraldehyde-3-phosphate-lyase (EC 4.1.2.-, 4.1.2.13), encoded by acIB-AMD-7_CDS_1578.

Starch and sucrose metabolism
- CTP + Glucose-1-phosphate <=> PPi + CDP-glucose in the cytosol. CTP:D-glucose-1-phosphate cytidylyltransferase (EC 2.7.7.33), encoded by acIB-AMD-7_CDS_993.

Ascorbate and aldarate metabolism
- L-Arabinonate => H2O + 2-Dehydro-3-deoxy-L-pentonate in the cytosol. L-Arabinonate hydro-lyase (EC 4.2.1.25), encoded by acIB-AMD-7_CDS_1856.

Valine, leucine and isoleucine biosynthesis
- 2-Isopropylmalate <=> H2O + 2-Isopropylmaleate in the cytosol. 2-Isopropylmalate hydro-lyase (EC 4.2.1.33), encoded by acIB-AMD-7_CDS_1833 or acIB-AMD-7_CDS_1832.
- 3-Isopropylmalate <=> H2O + 2-Isopropylmaleate in the cytosol. 3-Isopropylmalate hydro-lyase (EC 4.2.1.33), encoded by acIB-AMD-7_CDS_1832 and acIB-AMD-7_CDS_1833.

Tyrosine metabolism
- H+ + 5-Carboxy-2-oxohept-3-enedioate => CO2 + 2-Hydroxyhepta-2,4-dienedioate in the cytosol. 5-Oxopent-3-ene-1,2,5-tricarboxylate carboxy-lyase (EC 4.1.1.68), encoded by acIB-AMD-7_CDS_1855.
- 2-Hydroxyhepta-2,4-dienedioate => 2-Oxohept-3-enedioate in the cytosol. rxn02885 (EC 5.3.2.M1, 5.3.3.-), encoded by acIB-AMD-7_CDS_1855.

superpathway of histidine, purine, and pyrimidine biosynthesis
- S-Dihydroorotate + Ubiquinone-8 => Orotate + Ubiquinol-8 in the cytosol. dihydoorotic acid dehydrogenase (quinone8) (EC 1.3.3.1, 1.3.5.2), encoded by acIB-AMD-7_CDS_1373 and acIB-AMD-7_CDS_1374.

Galactose metabolism
- UDP-glucose <=> UDP-galactose in the cytosol. UDPglucose 4-epimerase (EC 5.1.3.2), encoded by acIB-AMD-7_CDS_1511 or acIB-AMD-7_CDS_1181 or acIB-AMD-7_CDS_1512 or acIB-AMD-7_CDS_1516 or acIB-AMD-7_CDS_1519.

aerobic respiration I (cytochrome c)
- Succinate + Ubiquinone-8 <=> Fumarate + Ubiquinol-8 in the cytosol. succinate dehydrogenase (irreversible) (EC 1.3.5.1, 1.3.99.1), encoded by (acIB-AMD-7_CDS_1046 and acIB-AMD-7_CDS_1045) or acIB-AMD-7_CDS_1045.

enterobacterial common antigen biosynthesis
- UDP-N-acetylglucosamine + Undecaprenylphosphate <=> UMP + Undecaprenyl diphospho N-acetyl-glucosamine in the cytosol. UDP-N-acetylglucosamine:undecaprenylphosphate N-acetylglucosamine -1-phosphate transferase (EC 2.7.8.33), encoded by acIB-AMD-7_CDS_978 or acIB-AMD-7_CDS_1966 or acIB-AMD-7_CDS_1199.

Fatty Acid Degradation
- 2 Acetyl-CoA <=> CoA + Acetoacetyl-CoA in the cytosol. Acetyl-CoA:acetyl-CoA C-acetyltransferase (EC 2.3.1.9), encoded by acIB-AMD-7_CDS_1566.

Carbon fixation pathways in prokaryotes
- Fumarate + FADH2 => FAD + Succinate in the cytosol. Succinate:(acceptor) oxidoreductase (EC 1.3.99.1), encoded by acIB-AMD-7_CDS_1046 and unknown gene and acIB-AMD-7_CDS_1045.